Streptomycin biosynthesis - Bacillus sp. SB49
KEGG pathway basb00521
Organism: Bacillus sp. SB49 (Prokaryotes > Bacteria > Bacilli > Bacillus)
Genes are placed on KEGG's reference pathway by orthology. The organism may not use every step.
Class: Metabolism > Biosynthesis of other secondary metabolites

[dTDP-L-Rha biosynthesis, Glc-1P => dTDP-L-Rha (module M00793, complete in this genome)]
Step 1: D-Glucose 1-phosphate => dTDP-glucose. dTTP + D-Glucose 1-phosphate <=> Diphosphate + dTDP-glucose (R02328, EC 2.7.7.24). Catalysed by glucose-1-phosphate thymidylyltransferase: rfbA (M662_16545).
Step 2: dTDP-glucose => dTDP-4-oxo-6-deoxy-D-glucose. dTDP-glucose <=> dTDP-4-oxo-6-deoxy-D-glucose + H2O (R06513, EC 4.2.1.46). Catalysed by dTDP-glucose 4,6-dehydratase: rfbB (M662_16530).
Step 3: dTDP-4-oxo-6-deoxy-D-glucose <=> dTDP-4-dehydro-beta-L-rhamnose (R06514, EC 5.1.3.13). Catalysed by dTDP-4-dehydrorhamnose 3,5-epimerase: rfbC (M662_16540).
Step 4: dTDP-4-dehydro-beta-L-rhamnose => dTDP-L-rhamnose. dTDP-L-rhamnose + NADP+ <=> dTDP-4-dehydro-beta-L-rhamnose + NADPH + H+ (R02777, EC 1.1.1.133). Catalysed by dTDP-4-dehydrorhamnose reductase: rfbD (M662_16535).

[Further reactions]
D-Glucose 1-phosphate <=> D-Glucose 6-phosphate (R08639, EC 5.4.2.2). Catalysed by phosphoglucomutase: M662_16795.
1D-myo-Inositol 3-phosphate => myo-Inositol. 1D-myo-Inositol 3-phosphate + H2O <=> myo-Inositol + Orthophosphate (R01187, EC 3.1.3.25). Catalysed by myo-inositol-1(or 4)-monophosphatase: M662_08440.
D-Glucose => D-Glucose 6-phosphate. ATP + D-Glucose <=> ADP + D-Glucose 6-phosphate (R00299, EC 2.7.1.2). Catalysed by glucokinase: M662_11865, M662_16965.

[Modules complete in this genome]
dTDP-L-Rha biosynthesis, Glc-1P => dTDP-L-Rha (M00793)
